Pathway: Microbial metabolism in diverse environments - Entomoplasma freundtii
KEGG pathway efr01120
Organism: Entomoplasma freundtii (Prokaryotes > Bacteria > Mycoplasmatota > Entomoplasma)
Projected from a reference pathway through KEGG orthologs, so not all of it need apply to this organism.
Class: Pathway map

[Phosphate acetyltransferase-acetate kinase pathway, acetyl-CoA => acetate (module M00579, complete in this genome)]
1) Acetyl-CoA <=> Acetyl phosphate. Acetyl-CoA + Orthophosphate <=> CoA + Acetyl phosphate (R00230, EC 2.3.1.8). Catalysed by phosphate acetyltransferase: eutD (EFREU_v1c02030).
2) Acetyl phosphate <=> Acetate. ATP + Acetate <=> ADP + Acetyl phosphate (R00315, EC 2.7.2.1). Catalysed by acetate kinase: ackA (EFREU_v1c02020).

[Reductive pentose phosphate cycle (Calvin cycle) (module M00165, partly present)]
1) CO2 + D-Ribulose 1,5-bisphosphate <=> 3-Phospho-D-glycerate. Reaction R00024. No gene is listed for this step.
2) 3-Phospho-D-glycerate <=> 3-Phospho-D-glyceroyl phosphate. ATP + 3-Phospho-D-glycerate <=> ADP + 3-Phospho-D-glyceroyl phosphate (R01512, EC 2.7.2.3). Catalysed by phosphoglycerate kinase: pgk (EFREU_v1c04320).
3) 3-Phospho-D-glyceroyl phosphate <=> D-Glyceraldehyde 3-phosphate. D-Glyceraldehyde 3-phosphate + Orthophosphate + NAD+ <=> 3-Phospho-D-glyceroyl phosphate + NADH + H+ (R01061, EC 1.2.1.12). Catalysed by glyceraldehyde 3-phosphate dehydrogenase (phosphorylating): gap (EFREU_v1c04300).
4) D-Glyceraldehyde 3-phosphate <=> Glycerone phosphate (R01015, EC 5.3.1.1). Catalysed by triosephosphate isomerase (TIM): tpiA (EFREU_v1c01610).
5) D-Glyceraldehyde 3-phosphate + Glycerone phosphate <=> D-Fructose 1,6-bisphosphate. D-Fructose 1,6-bisphosphate <=> Glycerone phosphate + D-Glyceraldehyde 3-phosphate (R01068, EC 4.1.2.13). Catalysed by fructose-bisphosphate aldolase, class II: fbaA (EFREU_v1c00860).
6) D-Fructose 1,6-bisphosphate <=> D-Fructose 6-phosphate. D-Fructose 1,6-bisphosphate + H2O <=> D-Fructose 6-phosphate + Orthophosphate (R00762, EC 3.1.3.11). Catalysed by fructose-1,6-bisphosphatase II: glpX (EFREU_v1c05910).
7) D-Fructose 6-phosphate + D-Glyceraldehyde 3-phosphate <=> D-Erythrose 4-phosphate + D-Xylulose 5-phosphate (R01067, EC 2.2.1.1). Catalysed by transketolase: tkt (EFREU_v1c03260).
8) D-Erythrose 4-phosphate + Glycerone phosphate <=> Sedoheptulose 1,7-bisphosphate. Sedoheptulose 1,7-bisphosphate <=> Glycerone phosphate + D-Erythrose 4-phosphate (R01829, EC 4.1.2.13). Catalysed by fructose-bisphosphate aldolase, class II: fbaA.
9) From the product of step 7: D-Erythrose 4-phosphate + D-Fructose 6-phosphate <=> Sedoheptulose 7-phosphate + D-Glyceraldehyde 3-phosphate. Reaction R08575. No gene is listed for this step.
10) From the product of step 8: Sedoheptulose 1,7-bisphosphate <=> Sedoheptulose 7-phosphate. Reaction R01845. No gene is listed for this step.
11) Sedoheptulose 7-phosphate + D-Glyceraldehyde 3-phosphate <=> D-Ribose 5-phosphate + D-Xylulose 5-phosphate (R01641, EC 2.2.1.1). Catalysed by transketolase: tkt.
12) D-Ribose 5-phosphate <=> D-Ribulose 5-phosphate (R01056, EC 5.3.1.6). Catalysed by ribose 5-phosphate isomerase B: rpiB (EFREU_v1c06580).
13) From the product of step 11: D-Xylulose 5-phosphate <=> D-Ribulose 5-phosphate. D-Ribulose 5-phosphate <=> D-Xylulose 5-phosphate (R01529, EC 5.1.3.1). Catalysed by ribulose-phosphate 3-epimerase: rpe (EFREU_v1c02360).
14) D-Ribulose 5-phosphate <=> D-Ribulose 1,5-bisphosphate. Reaction R01523. No gene is listed for this step.

[Pentose phosphate pathway (Pentose phosphate cycle) (module M00004, partly present)]
1) beta-D-Glucose 6-phosphate <=> D-Glucono-1,5-lactone 6-phosphate. Reaction R02736 or R10907. No gene is listed for this step.
2) D-Glucono-1,5-lactone 6-phosphate <=> 6-Phospho-D-gluconate. Reaction R02035. No gene is listed for this step.
3) 6-Phospho-D-gluconate <=> D-Ribulose 5-phosphate. Reaction R01528 or R10221. No gene is listed for this step.
4) D-Ribulose 5-phosphate <=> D-Xylulose 5-phosphate. Reaction R01529 (rpe), as in step 13 of module M00165.
5) From the product of step 3: D-Ribulose 5-phosphate <=> D-Ribose 5-phosphate. Reaction R01056 (rpiB), as in step 12 of module M00165.
6) D-Ribose 5-phosphate + D-Xylulose 5-phosphate <=> Sedoheptulose 7-phosphate + D-Glyceraldehyde 3-phosphate. Reaction R01641 (tkt), as in step 11 of module M00165.
7) Sedoheptulose 7-phosphate + D-Glyceraldehyde 3-phosphate <=> D-Erythrose 4-phosphate + D-Fructose 6-phosphate. Reaction R08575. No gene is listed for this step.
8) D-Erythrose 4-phosphate + D-Xylulose 5-phosphate <=> D-Fructose 6-phosphate + D-Glyceraldehyde 3-phosphate. Reaction R01067 (tkt), as in step 7 of module M00165.
9) D-Fructose 6-phosphate <=> alpha-D-Glucose 6-phosphate. alpha-D-Glucose 6-phosphate <=> D-Fructose 6-phosphate (R13199, EC 5.3.1.9). Catalysed by glucose-6-phosphate isomerase: pgi (EFREU_v1c05070).
10) alpha-D-Glucose 6-phosphate <=> beta-D-Glucose 6-phosphate (R02739, EC 5.3.1.9). Catalysed by glucose-6-phosphate isomerase: pgi.

[Further reactions]
* Glycine <=> L-Serine. 5,10-Methylenetetrahydrofolate + Glycine + H2O <=> Tetrahydrofolate + L-Serine (R00945, EC 2.1.2.1). Catalysed by glycine hydroxymethyltransferase: glyA (EFREU_v1c06570).
* 2-Phospho-D-glycerate <=> Phosphoenolpyruvate. 2-Phospho-D-glycerate <=> Phosphoenolpyruvate + H2O (R00658, EC 4.2.1.11). Catalysed by enolase 1/2/3: eno (EFREU_v1c01840).
* 10-Formyltetrahydrofolate <=> 5,10-Methenyltetrahydrofolate. 5,10-Methenyltetrahydrofolate + H2O <=> 10-Formyltetrahydrofolate + H+ (R01655, EC 3.5.4.9). Catalysed by methylenetetrahydrofolate dehydrogenase (NADP+) / methenyltetrahydrofolate cyclohydrolase: folD (EFREU_v1c06000).
* 5,10-Methenyltetrahydrofolate <=> 5,10-Methylenetetrahydrofolate. 5,10-Methylenetetrahydrofolate + NADP+ <=> 5,10-Methenyltetrahydrofolate + NADPH (R01220, EC 1.5.1.5). Catalysed by methylenetetrahydrofolate dehydrogenase (NADP+) / methenyltetrahydrofolate cyclohydrolase: folD.
* Ascorbate <=> L-Ascorbate 6-phosphate. Protein N(pi)-phospho-L-histidine + Ascorbate <=> Protein histidine + L-Ascorbate 6-phosphate (R07671, EC 2.7.1.194). Catalysed by ascorbate PTS system EIIB component: sgaT (EFREU_v1c02770), sgaB (EFREU_v1c02780).
* D-Fructose 6-phosphate <=> D-Fructose 1,6-bisphosphate. ATP + D-Fructose 6-phosphate <=> ADP + D-Fructose 1,6-bisphosphate (R00756, EC 2.7.1.11). Catalysed by 6-phosphofructokinase 1: pfkA (EFREU_v1c01860).
* Pyruvate <=> Phosphoenolpyruvate. ATP + Pyruvate <=> ADP + Phosphoenolpyruvate (R00200, EC 2.7.1.40). Catalysed by pyruvate kinase: pyk (EFREU_v1c01870).
* Pyruvate <=> Acetyl-CoA. Pyruvate + CoA + NAD+ <=> Acetyl-CoA + CO2 + NADH + H+ (R00209, EC 1.2.1.104). Catalysed by pyruvate dehydrogenase E1 component subunit alpha: pdhA (EFREU_v1c02070); pyruvate dehydrogenase E1 component subunit beta: pdhB (EFREU_v1c02060); dihydrolipoyl dehydrogenase: pdhD (EFREU_v1c02040); pyruvate dehydrogenase E2 component (dihydrolipoyllysine-residue acetyltransferase): pdhC (EFREU_v1c02050).
* 2-Oxoglutarate <=> Succinyl-CoA. 2-Oxoglutarate + CoA + NAD+ <=> Succinyl-CoA + CO2 + NADH + H+ (R08549, EC 1.2.1.105). Catalysed by dihydrolipoyl dehydrogenase: pdhD.
* D-Glyceraldehyde 3-phosphate <=> 3-Phospho-D-glycerate. D-Glyceraldehyde 3-phosphate + NADP+ + H2O <=> 3-Phospho-D-glycerate + NADPH + H+ (R01058, EC 1.2.1.9). Catalysed by glyceraldehyde-3-phosphate dehydrogenase (NADP+): gapN (EFREU_v1c05030).
* D-Ribose 5-phosphate <=> 5-Phospho-alpha-D-ribose 1-diphosphate. ATP + D-Ribose 5-phosphate <=> AMP + 5-Phospho-alpha-D-ribose 1-diphosphate (R01049, EC 2.7.6.1). Catalysed by ribose-phosphate pyrophosphokinase: prsA (EFREU_v1c00440).
* L-Serine <=> 5,10-Methylenetetrahydromethanopterin. L-Serine + 5,6,7,8-Tetrahydromethanopterin <=> 5,10-Methylenetetrahydromethanopterin + Glycine + H2O (R09099, EC 2.1.2.1). Catalysed by glycine hydroxymethyltransferase: glyA.
* 2-Phospho-D-glycerate <=> 3-Phospho-D-glycerate (R01518, EC 5.4.2.12). Catalysed by 2,3-bisphosphoglycerate-independent phosphoglycerate mutase: gpm (EFREU_v1c01630).
* alpha-D-Glucose 6-phosphate <=> beta-D-Fructose 6-phosphate (R02740, EC 5.3.1.9). Catalysed by glucose-6-phosphate isomerase: pgi.
* 3'-Phosphoadenylyl sulfate <=> Adenylyl sulfate. 3'-Phosphoadenylyl sulfate + H2O <=> Adenylyl sulfate + Orthophosphate (R00508, EC 3.1.3.7). Catalysed by bifunctional oligoribonuclease and PAP phosphatase NrnA: nrnA (EFREU_v1c00100), EFREU_v1c00890.
* Thiosulfate <=> Sulfite. Thiosulfate + Cyanide ion <=> Sulfite + Thiocyanate (R01931, EC 2.8.1.1). Catalysed by thiosulfate sulfurtransferase: EFREU_v1c06590.
* Carbamoyl phosphate <=> Ammonia + CO2. ATP + Ammonia + HCO3- <=> ADP + Carbamoyl phosphate + H2O (R00150, EC 2.7.2.2). Catalysed by carbamate kinase: arcC (EFREU_v1c00520).
* Ethanol <=> Acetaldehyde. Ethanol + NAD+ <=> Acetaldehyde + NADH + H+ (R00754, EC 1.1.1.1). Catalysed by alcohol dehydrogenase, propanol-preferring: EFREU_v1c04100.
* D-Fructose 1-phosphate <=> Glycerone phosphate. D-Fructose 1-phosphate <=> Glycerone phosphate + D-Glyceraldehyde (R02568, EC 4.1.2.13). Catalysed by fructose-bisphosphate aldolase, class II: fbaA.
* D-Glucose 1-phosphate <=> alpha-D-Glucose 6-phosphate (R00959, EC 5.4.2.2). Catalysed by phosphoglucomutase: manB (EFREU_v1c04780).
* N-Succinyl-LL-2,6-diaminoheptanedioate <=> LL-2,6-Diaminoheptanedioate. N-Succinyl-LL-2,6-diaminoheptanedioate + H2O <=> Succinate + LL-2,6-Diaminoheptanedioate (R02734, EC 3.5.1.18). Catalysed by succinyl-diaminopimelate desuccinylase: EFREU_v1c05270.
* D-Fructose <=> D-Fructose 1-phosphate. Protein N(pi)-phospho-L-histidine + D-Fructose <=> Protein histidine + D-Fructose 1-phosphate (R03232, EC 2.7.1.202). Catalysed by fructose PTS system EIIA component: fruB (EFREU_v1c00320); fructose PTS system EIIBC or EIIC component: fruB (EFREU_v1c02500), fruA (EFREU_v1c02520), EFREU_v1c02880, fruA (EFREU_v1c05710).
* D-Allose 6-phosphate <=> D-Allulose 6-phosphate (R09030, EC 5.3.1.6). Catalysed by ribose 5-phosphate isomerase B: rpiB.
* trans-3-Chloro-2-propene-1-ol <=> trans-3-Chloroallyl aldehyde. trans-3-Chloro-2-propene-1-ol + NAD+ <=> trans-3-Chloroallyl aldehyde + NADH + H+ (R05233, EC 1.1.1.1). Catalysed by alcohol dehydrogenase, propanol-preferring: EFREU_v1c04100.
* cis-3-Chloro-2-propene-1-ol <=> cis-3-Chloroallyl aldehyde. cis-3-Chloro-2-propene-1-ol + NAD+ <=> cis-3-Chloroallyl aldehyde + NADH + H+ (R05234, EC 1.1.1.1). Catalysed by alcohol dehydrogenase, propanol-preferring: EFREU_v1c04100.
* 1-Hydroxymethylnaphthalene <=> 1-Naphthaldehyde. 1-Hydroxymethylnaphthalene + NAD+ <=> 1-Naphthaldehyde + NADH + H+ (R06917, EC 1.1.1.1). Catalysed by alcohol dehydrogenase, propanol-preferring: EFREU_v1c04100.
* (2-Naphthyl)methanol <=> 2-Naphthaldehyde. (2-Naphthyl)methanol + NAD+ <=> 2-Naphthaldehyde + NADH + H+ (R06927, EC 1.1.1.1). Catalysed by alcohol dehydrogenase, propanol-preferring: EFREU_v1c04100.
* scyllo-Inositol <=> 2,4,6/3,5-Pentahydroxycyclohexanone. scyllo-Inositol + NADP+ <=> 2,4,6/3,5-Pentahydroxycyclohexanone + NADPH + H+ (R09954, EC 1.1.1.-). Catalysed by scyllo-inositol 2-dehydrogenase (NADP+): EFREU_v1c01890.

[Modules complete in this genome]
* Phosphate acetyltransferase-acetate kinase pathway, acetyl-CoA => acetate (M00579)
